Butanoate metabolism in Yarrowia lipolytica
Subsystem of v4.1.2 (Halion1/dFBA-Y.lipo), a genome-scale metabolic model of Yarrowia lipolytica. It holds 9 reactions and 8 genes.

1. 2-aceto-2-hydroxybutanoate synthase, EC 2.2.1.6
   2-oxobutanoate + H+ + pyruvate => (S)-2-acetyl-2-hydroxybutanoate + CO2  (mitochondrion)
   Genes: YALI0C00253g or (YALI0C09636g and YALI0C00253g)
   Evidence: PMID 8972574
   KEGG R08648
   Note: Reaction included due to orthology and bidirectional BLAST with S. cerevisiae gene, added by getModelFromHomology, manual curated grRules

2. acetolactate synthase, EC 2.2.1.6
   H+ + 2 pyruvate => 2-acetyllactic acid + CO2  (mitochondrion)
   Genes: YALI0C00253g or (YALI0C09636g and YALI0C00253g)
   Evidence: PMID 8972574
   KEGG R00006
   Note: Reaction included due to orthology and bidirectional BLAST with S. cerevisiae gene, added by getModelFromHomology, manual curated grRules

3. acetyl-CoA C-acetyltransferase, EC 2.3.1.9
   2 acetyl-CoA => acetoacetyl-CoA + CoA  (cytoplasm)
   Genes: YALI0B08536g or YALI0E11099g

4. hydroxymethylglutaryl CoA synthase, EC 2.3.3.10
   acetoacetyl-CoA + acetyl-CoA + H2O => 3-hydroxy-3-methylglutaryl-CoA + CoA + H+  (cytoplasm)
   Genes: YALI0F30481g
   KEGG R01978
   Note: Reaction included due to orthology and bidirectional BLAST with S. cerevisiae gene, added by getModelFromHomology

5. acetyl-CoA C-acetyltransferase, EC 2.3.1.9
   2 acetyl-CoA => acetoacetyl-CoA + CoA  (mitochondrion)
   Genes: YALI0B08536g or YALI0E11099g

6. hydroxymethylglutaryl CoA synthase, EC 2.3.3.10
   acetoacetyl-CoA + acetyl-CoA + H2O => 3-hydroxy-3-methylglutaryl-CoA + CoA + H+  (mitochondrion)
   Genes: YALI0F30481g
   KEGG R01978
   Note: Reaction included due to orthology and bidirectional BLAST with S. cerevisiae gene, added by getModelFromHomology

7. 4-aminobutyrate transaminase, EC 2.6.1.19
   2-oxoglutarate + gamma-aminobutyrate => L-glutamate + succinic semialdehyde  (cytoplasm)
   Genes: YALI0E18238g
   Evidence: PMID 10590462
   KEGG R01648
   Note: Reaction included due to bidirectional BLAST with S. cerevisiae gene, added by getModelFromHomology

8. glutamate decarboxylase, EC 4.1.1.15
   H+ + L-glutamate => CO2 + gamma-aminobutyrate  (cytoplasm)
   Genes: YALI0F08415g
   Evidence: PMID 11031268
   KEGG R00261
   Note: Reaction included due to orthology and bidirectional BLAST with S. cerevisiae gene, added by getModelFromHomology

9. succinate-semialdehyde dehydrogenase (NADP), EC 1.2.1.16
   H2O + NADP(+) + succinic semialdehyde => 2 H+ + NADPH + succinate  (cytoplasm)
   Genes: YALI0F26191g
   Evidence: PMID 11031268
   KEGG R00714
   Note: Reaction included due to bidirectional BLAST with S. cerevisiae gene, added by getModelFromHomology